Path2Models BMID000000142168: Pantothenate and CoA biosynthesis
Organism: Helicobacter pylori (strain Lithuania75)
16 reactions and 10 genes.
The model assigns no subsystems; reactions are grouped by the KEGG pathway of their KEGG reaction, so a group may be only a fragment of its pathway. Arrows are two-way because the pipeline did not curate directions.

1. L-Valine:2-oxoglutarate aminotransferase, EC 2.6.1.42, 2.6.1.6
   3-methyl-2-oxobutanoate + L-glutamate <-> L-valine zwitterion + 2-oxoglutarate  (intracellular)
   Genes: HPLT_07295
   KEGG R01214

2. L-aspartate 1-carboxy-lyase (beta-alanine-forming), EC 4.1.1.11, 4.1.1.15
   H(+) + L-aspartate(1-) <-> CO(2) + beta-alanine zwitterion  (intracellular)
   Genes: HPLT_00170
   KEGG R00489

3. (R)-Pantoate:beta-alanine ligase (AMP-forming), EC 6.3.2.1
   H(+) + diphosphate(3-) + AMP + (R)-pantothenate <-> beta-alanine zwitterion + ATP + (R)-pantoate  (intracellular)
   Genes: HPLT_00030
   KEGG R02473

4. Pantothenate amidohydrolase, EC 3.5.1.22
   H2O + (R)-pantothenate <-> beta-alanine zwitterion + (R)-pantoate  (intracellular)
   Genes: HPLT_00030
   KEGG R02474

5. N-[(R)-4'-Phosphopantothenoyl]-L-cysteine carboxy-lyase, EC 4.1.1.36
   H(+) + N-[(R)-4-phosphonatopantothenoyl]-L-cysteinate <-> CO(2) + D-pantetheine 4'-phosphate  (intracellular)
   Genes: HPLT_04260
   KEGG R03269

6. ATP:pantothenate 4'-phosphotransferase, EC 2.7.1.33, 2.7.1.34
   H(+) + D-pantetheine 4'-phosphate + ADP <-> pantetheine + ATP  (intracellular)
   Genes: HPLT_04365
   KEGG R02971

7. ATP:pantetheine-4'-phosphate adenylyltransferase, EC 2.7.7.3
   H(+) + ATP + D-pantetheine 4'-phosphate <-> diphosphate(3-) + 3'-dephospho-CoA(2-)  (intracellular)
   Genes: HPLT_07335
   KEGG R03035

8. ATP:dephospho-CoA 3'-phosphotransferase, EC 2.7.1.24
   H(+) + CoA + ADP <-> ATP + 3'-dephospho-CoA(2-)  (intracellular)
   Genes: HPLT_04210
   KEGG R00130

9. Dephospho-CoA nucleotidohydrolase, EC 3.6.1.9
   H2O + 3'-dephospho-CoA(2-) <-> 2 H(+) + AMP + D-pantetheine 4'-phosphate  (intracellular)
   Genes: HPLT_07335
   KEGG R03036

10. (R)-4'-Phosphopantothenate:L-cysteine ligase, EC 6.3.2.5
   H(+) + diphosphate(3-) + AMP + N-[(R)-4-phosphonatopantothenoyl]-L-cysteinate <-> ATP + (R)-4'-phosphopantothenate + L-cysteine zwitterion  (intracellular)
   Genes: HPLT_04260
   KEGG R04230

11. (R)-4'-Phosphopantothenate:L-cysteine ligase, EC 6.3.2.5
   (R)-4'-phosphopantothenate + L-cysteine zwitterion + CTP(3-) <-> H(+) + diphosphate(3-) + CMP + N-[(R)-4-phosphonatopantothenoyl]-L-cysteinate  (intracellular)
   Genes: HPLT_04260
   KEGG R04231

12. ATP:pantothenate 4'-phosphotransferase, EC 2.7.1.33
   H(+) + N-[(R)-4-phosphonatopantothenoyl]-L-cysteinate + ADP <-> ATP + N-[(R)-pantothenoyl]-L-cysteinate  (intracellular)
   Genes: HPLT_04365
   KEGG R04391

13. ATP:pantothenate 4'-phosphotransferase, EC 2.7.1.33
   H(+) + (R)-4'-phosphopantothenate + ADP <-> ATP + (R)-pantothenate  (intracellular)
   Genes: HPLT_04365
   KEGG R03018

14. CoA:apo-[acyl-carrier-protein] pantetheinephosphotransferase, EC 2.7.8.-, 2.7.8.7
   CoA + apo-[acyl-carrier protein] <-> adenosine 3',5'-bisphosphate + holo-[acyl-carrier protein]  (intracellular)
   Genes: HPLT_04085
   KEGG R01625

15. 5,10-Methylenetetrahydrofolate:3-methyl-2-oxobutanoate hydroxymethyltransferase, EC 2.1.2.11
   (6R)-5,10-methylenetetrahydrofolate + H2O + 3-methyl-2-oxobutanoate <-> (6S)-5,6,7,8-tetrahydrofolate + 2-dehydropantoate  (intracellular)
   Genes: HPLT_02010
   KEGG R01226

16. 2,3-Dihydroxy-3-methylbutanoate:NADP+ oxidoreductase (isomerizing), EC 1.1.1.86
   H(+) + 2-acetyllactate + NADPH <-> NADP(+) + 2,3-dihydroxy-3-methylbutanoate  (intracellular)
   Genes: HPLT_01695
   KEGG R03051, R04439